# Metabolic pathways - Corynebacterium pyruviciproducens (part 5 of 5)
KEGG pathway cpyr01100
Organism: Corynebacterium pyruviciproducens (Prokaryotes > Bacteria > Actinomycetota > Corynebacterium)
Projected from a reference pathway through KEGG orthologs, so not all of it need apply to this organism.

[Further reactions]
Triacylated phosphatidyl-myo-inositol monomannoside <=> Triacylated phosphatidyl-myo-inositol dimannoside. GDP-D-mannose + Triacylated phosphatidyl-myo-inositol monomannoside <=> GDP + Triacylated phosphatidyl-myo-inositol dimannoside (R12041, EC 2.4.1.346). Catalysed by phosphatidyl-myo-inositol dimannoside synthase: CYJ47_04035.
Phosphatidyl-myo-inositol monomannoside <=> Phosphatidyl-myo-inositol dimannoside. GDP-D-mannose + Phosphatidyl-myo-inositol monomannoside <=> GDP + Phosphatidyl-myo-inositol dimannoside (R12040, EC 2.4.1.346). Catalysed by phosphatidyl-myo-inositol dimannoside synthase: CYJ47_04035.
2-Polyprenyl-6-methoxy-1,4-benzoquinone <=> 2-Polyprenyl-3-methyl-6-methoxy-1,4-benzoquinone. 2-Polyprenyl-6-methoxy-1,4-benzoquinone + S-Adenosyl-L-methionine <=> 2-Polyprenyl-3-methyl-6-methoxy-1,4-benzoquinone + S-Adenosyl-L-homocysteine (R08774). Catalysed by demethylmenaquinone methyltransferase / 2-methoxy-6-polyprenyl-1,4-benzoquinol methylase: CYJ47_10495.
meso-2,6-Diaminoheptanedioate <=> UDP-N-acetylmuramoyl-L-alanyl-gamma-D-glutamyl-meso-2,6-diaminopimelate. ATP + UDP-N-acetylmuramoyl-L-alanyl-D-glutamate + meso-2,6-Diaminoheptanedioate <=> ADP + Orthophosphate + UDP-N-acetylmuramoyl-L-alanyl-gamma-D-glutamyl-meso-2,6-diaminopimelate (R02788, EC 6.3.2.13). Catalysed by UDP-N-acetylmuramoyl-L-alanyl-D-glutamate--2,6-diaminopimelate ligase: CYJ47_04150.
UDP-N-acetylmuramoyl-L-alanyl-gamma-D-glutamyl-meso-2,6-diaminopimelate <=> UDP-N-acetylmuramoyl-L-alanyl-D-glutamyl-6-carboxy-L-lysyl-D-alanyl-D-alanine. ATP + UDP-N-acetylmuramoyl-L-alanyl-gamma-D-glutamyl-meso-2,6-diaminopimelate + D-Alanyl-D-alanine <=> ADP + Orthophosphate + UDP-N-acetylmuramoyl-L-alanyl-D-glutamyl-6-carboxy-L-lysyl-D-alanyl-D-alanine (R04617, EC 6.3.2.10). Catalysed by UDP-N-acetylmuramoyl-tripeptide--D-alanyl-D-alanine ligase: murF (CYJ47_04155).
UDP-N-acetylmuramoyl-L-alanyl-D-glutamyl-6-carboxy-L-lysyl-D-alanyl-D-alanine <=> Undecaprenyl-diphospho-N-acetylmuramoyl-L-alanyl-D-glutamyl-meso-2,6-diaminopimeloyl-D-alanyl-D-alanine. UDP-N-acetylmuramoyl-L-alanyl-D-glutamyl-6-carboxy-L-lysyl-D-alanyl-D-alanine + di-trans,poly-cis-Undecaprenyl phosphate <=> UMP + Undecaprenyl-diphospho-N-acetylmuramoyl-L-alanyl-D-glutamyl-meso-2,6-diaminopimeloyl-D-alanyl-D-alanine (R05630, EC 2.7.8.13). Catalysed by phospho-N-acetylmuramoyl-pentapeptide-transferase: mraY (CYJ47_04160).
Undecaprenyl-diphospho-N-acetylmuramoyl-L-alanyl-D-glutamyl-meso-2,6-diaminopimeloyl-D-alanyl-D-alanine <=> Undecaprenyl-diphospho-N-acetylmuramoyl-(N-acetylglucosamine)-L-alanyl-D-glutamyl-meso-2,6-diaminopimeloyl-D-alanyl-D-alanine. Undecaprenyl-diphospho-N-acetylmuramoyl-L-alanyl-D-glutamyl-meso-2,6-diaminopimeloyl-D-alanyl-D-alanine + UDP-N-acetyl-alpha-D-glucosamine <=> Undecaprenyl-diphospho-N-acetylmuramoyl-(N-acetylglucosamine)-L-alanyl-D-glutamyl-meso-2,6-diaminopimeloyl-D-alanyl-D-alanine + UDP (R05032, EC 2.4.1.227). Catalysed by UDP-N-acetylglucosamine--N-acetylmuramyl-(pentapeptide) pyrophosphoryl-undecaprenol N-acetylglucosamine transferase: murG (CYJ47_04175).
Sucrose <=> D-Glucose + D-Fructose. Sucrose + H2O <=> D-Fructose + D-Glucose (R00801, EC 3.2.1.26). Catalysed by beta-fructofuranosidase: CYJ47_00385, CYJ47_07965, CYJ47_12120.
UDP-glucose <=> alpha,alpha'-Trehalose 6-phosphate. UDP-glucose + alpha-D-Glucose 6-phosphate <=> UDP + alpha,alpha'-Trehalose 6-phosphate (R02737, EC 2.4.1.15). Catalysed by trehalose 6-phosphate synthase: CYJ47_01370.
alpha,alpha'-Trehalose 6-phosphate <=> alpha,alpha-Trehalose. alpha,alpha'-Trehalose 6-phosphate + H2O <=> alpha,alpha-Trehalose + Orthophosphate (R02778, EC 3.1.3.12). Catalysed by trehalose 6-phosphate phosphatase: otsB (CYJ47_01360).
Cellobiose <=> D-Glucose. Cellobiose + H2O <=> 2 D-Glucose (R00306, EC 3.2.1.21). Catalysed by beta-glucosidase: CYJ47_00205, CYJ47_10860.
Cellodextrin <=> Cellobiose. Cellodextrin + (n-2) H2O <=> (n-2) D-Glucose + Cellobiose (R02887, EC 3.2.1.21). Catalysed by beta-glucosidase: CYJ47_00205, CYJ47_10860.
beta-D-Glucoside <=> D-Glucose. beta-D-Glucoside + H2O <=> D-Glucose + ROH (R03527, EC 3.2.1.21). Catalysed by beta-glucosidase: CYJ47_00205, CYJ47_10860.
3-Hydroxyanthranilate <=> Cinnavalininate. 2 3-Hydroxyanthranilate + 4 Oxygen <=> Cinnavalininate + 2 Superoxide + 2 Hydrogen peroxide + 2 H+ (R02670, EC 1.11.1.6). Catalysed by catalase: CYJ47_03865.
Nicotinate D-ribonucleotide <=> Nicotinate. Nicotinate D-ribonucleotide + Diphosphate + ADP + Orthophosphate <=> Nicotinate + 5-Phospho-alpha-D-ribose 1-diphosphate + ATP + H2O + H+ (R01724, EC 6.3.4.21). Catalysed by nicotinate phosphoribosyltransferase: CYJ47_02545.
Nicotinate <=> Nicotinamide. Nicotinamide + H2O <=> Nicotinate + Ammonia (R01268, EC 3.5.1.19). Catalysed by nicotinamidase/pyrazinamidase: CYJ47_08945.
Nicotinate D-ribonucleotide <=> Deamino-NAD+. Deamino-NAD+ + H2O <=> AMP + Nicotinate D-ribonucleotide (R03004, EC 3.6.1.22). Catalysed by NAD+ diphosphatase: CYJ47_09100.
Nicotinate D-ribonucleotide <=> Nicotinate D-ribonucleoside. Nicotinate D-ribonucleotide + H2O <=> Nicotinate D-ribonucleoside + Orthophosphate (R03346, EC 3.1.3.5). Catalysed by 5'-nucleotidase: CYJ47_09410.
Nicotinate D-ribonucleoside <=> Nicotinate. Nicotinate D-ribonucleoside + Orthophosphate <=> Nicotinate + alpha-D-Ribose 1-phosphate + H+ (R02295, EC 2.4.2.1). Catalysed by purine-nucleoside phosphorylase: deoD.
NAD+ <=> NADP+. ATP + NAD+ <=> ADP + NADP+ (R00104, EC 2.7.1.23). Catalysed by NAD+ kinase: CYJ47_06740.
NAD+ <=> Nicotinamide. NAD+ + Histone N6-acetyl-L-lysine + H2O <=> Nicotinamide + Histone-L-lysine + O-Acetyl-ADP-ribose + H+ (R10633, EC 2.3.1.286). Catalysed by NAD-dependent protein deacetylase/lipoamidase: CYJ47_11755.
NAD+ <=> Nicotinamide. NAD+ + Protein N6-acetyl-L-lysine + H2O <=> Nicotinamide + Protein lysine + O-Acetyl-ADP-ribose + H+ (R10634, EC 2.3.1.286). Catalysed by NAD-dependent protein deacetylase/lipoamidase: CYJ47_11755.
dGDP <=> dGTP. dGTP + Pyruvate <=> dGDP + Phosphoenolpyruvate (R01858, EC 2.7.1.40). Catalysed by pyruvate kinase: CYJ47_00070, pyk.
dGDP <=> dGMP. ATP + dGMP <=> ADP + dGDP (R02090, EC 2.7.4.8). Catalysed by guanylate kinase: gmk.
dCDP <=> dCMP. ATP + dCMP <=> ADP + dCDP (R01665, EC 2.7.4.25). Catalysed by CMP/dCMP kinase: cmk.
L-Alanine <=> D-Alanine (R00401, EC 5.1.1.1). Catalysed by alanine racemase: alr (CYJ47_09970).
Indole <=> L-Tryptophan. L-Serine + Indole <=> L-Tryptophan + H2O (R00674, EC 4.2.1.20). Catalysed by tryptophan synthase alpha chain: trpA; tryptophan synthase beta chain: trpB.
Pyridoxamine phosphate <=> Pyridoxamine. ATP + Pyridoxamine <=> ADP + Pyridoxamine phosphate (R02493, EC 2.7.1.35). Catalysed by pyridoxine kinase: CYJ47_12010.
D-Gluconic acid <=> 6-Phospho-D-gluconate. ATP + D-Gluconic acid <=> ADP + 6-Phospho-D-gluconate (R01737, EC 2.7.1.12). Catalysed by gluconokinase: CYJ47_02435, CYJ47_02650; gluconokinase: CYJ47_09940.
O-Phospho-L-serine <=> L-Cysteine. O-Phospho-L-serine + Hydrogen sulfide <=> L-Cysteine + Orthophosphate (R07274, EC 2.5.1.47). Catalysed by cysteine synthase: cysK.
dTTP <=> dTMP. dTTP + H2O <=> dTMP + Diphosphate (R11323, EC 3.6.1.-). Catalysed by nucleoside triphosphate pyrophosphatase: CYJ47_09400.
Thymidine <=> dTMP. dTMP + H2O <=> Thymidine + Orthophosphate (R01569, EC 3.1.3.5). Catalysed by 5'-nucleotidase: CYJ47_09410.
Biotin <=> Biotinyl-5'-AMP. ATP + Biotin <=> Diphosphate + Biotinyl-5'-AMP (R01074, EC 6.3.4.15). Catalysed by BirA family transcriptional regulator, biotin operon repressor / biotin---[acetyl-CoA-carboxylase] ligase: CYJ47_09380.
Biotinyl-5'-AMP <=> Holo-[carboxylase]. Biotinyl-5'-AMP + Apo-[carboxylase] <=> AMP + Holo-[carboxylase] (R05145, EC 6.3.4.15). Catalysed by BirA family transcriptional regulator, biotin operon repressor / biotin---[acetyl-CoA-carboxylase] ligase: CYJ47_09380.
HCO3- <=> CO2. HCO3- + H+ <=> CO2 + H2O (R10092, EC 4.2.1.1). Catalysed by carbonic anhydrase: CYJ47_01290.
ADP-glucose <=> alpha-Maltose 1-phosphate. ADP-glucose + D-Glucose 1-phosphate <=> ADP + alpha-Maltose 1-phosphate (R11530, EC 2.4.1.342). Catalysed by alpha-maltose-1-phosphate synthase: glgA (CYJ47_07960).
alpha-Maltose 1-phosphate <=> Amylose. alpha-Maltose 1-phosphate + Amylose(n) <=> Orthophosphate + Amylose(n+2) (R09994, EC 2.4.99.16). Catalysed by starch synthase (maltosyl-transferring): CYJ47_07495.
Starch <=> Dextrin. Starch <=> Dextrin + Maltose (R02112, EC 3.2.1.1). Catalysed by maltose alpha-D-glucosyltransferase / alpha-amylase: treS (CYJ47_03445).
Maltodextrin <=> Maltose. Maltodextrin + H2O <=> Maltose (R11262, EC 3.2.1.1). Catalysed by maltose alpha-D-glucosyltransferase / alpha-amylase: treS.
Maltose <=> alpha,alpha-Trehalose (R01557, EC 5.4.99.16). Catalysed by maltose alpha-D-glucosyltransferase / alpha-amylase: treS.
Maltose <=> D-Glucose. Amylose + n D-Glucose <=> n Maltose (R05196, EC 2.4.1.25). Catalysed by 4-alpha-glucanotransferase: malQ.
Tetrahydrobiopterin <=> 7,8-Dihydrobiopterin. Tetrahydrobiopterin + NADP+ <=> 7,8-Dihydrobiopterin + NADPH + H+ (R11765, EC 1.5.1.3). Catalysed by dihydrofolate reductase: CYJ47_08655.
Naringenin <=> Naringenin 7-O-beta-D-glucoside. Naringenin 7-O-beta-D-glucoside + H2O <=> Naringenin + beta-D-Glucose (R13081, EC 3.2.1.21). Catalysed by beta-glucosidase: CYJ47_00205, CYJ47_10860.
(S)-4-Hydroxymandelonitrile <=> Dhurrin. Dhurrin + H2O <=> (S)-4-Hydroxymandelonitrile + beta-D-Glucose (R10035, EC 3.2.1.21). Catalysed by beta-glucosidase: CYJ47_00205, CYJ47_10860.
Galactosylceramide <=> GM4. Galactosylceramide + N-Acetylneuraminate <=> GM4 + H2O (R04018, EC 3.2.1.18). Catalysed by sialidase-1: CYJ47_07335.
Reduced FMN <=> FMN. Reduced FMN + NADP+ <=> FMN + NADPH + H+ (R05706, EC 1.5.1.38). Catalysed by FMN reductase: CYJ47_05475.
5-Oxoproline <=> L-Glutamate. ATP + 5-Oxoproline + 2 H2O <=> ADP + Orthophosphate + L-Glutamate (R00251, EC 3.5.2.9). Catalysed by 5-oxoprolinase (ATP-hydrolysing) subunit A: CYJ47_08175.
Propanoate <=> Propanoyl phosphate. ATP + Propanoate <=> ADP + Propanoyl phosphate (R01353, EC 2.7.2.1). Catalysed by acetate kinase: CYJ47_00835.
D-Tagatose 6-phosphate <=> D-Tagatose 1,6-bisphosphate. D-Tagatose 6-phosphate + ATP <=> D-Tagatose 1,6-bisphosphate + ADP (R03236, EC 2.7.1.11). Catalysed by ATP-dependent phosphofructokinase / diphosphate-dependent phosphofructokinase: CYJ47_07355.
myo-Inositol 4-phosphate <=> myo-Inositol. myo-Inositol 4-phosphate + H2O <=> myo-Inositol + Orthophosphate (R01186, EC 3.1.3.25). Catalysed by myo-inositol-1(or 4)-monophosphatase: CYJ47_04435, CYJ47_05235.
Glycerone <=> Glycerone phosphate. Phosphoenolpyruvate + Glycerone <=> Pyruvate + Glycerone phosphate (R01012, EC 2.7.1.121). Catalysed by phosphoenolpyruvate---glycerone phosphotransferase subunit DhaK: CYJ47_12210; phosphoenolpyruvate---glycerone phosphotransferase subunit DhaL: CYJ47_12205.
3'-Phosphoadenylyl sulfate <=> Adenylyl sulfate. 3'-Phosphoadenylyl sulfate + H2O <=> Adenylyl sulfate + Orthophosphate (R00508, EC 3.1.3.7). Catalysed by 3'(2'), 5'-bisphosphate nucleotidase: CYJ47_08645; bifunctional oligoribonuclease and PAP phosphatase NrnA: CYJ47_04805.
Galactitol <=> Galactitol 1-phosphate. Galactitol + Protein N(pi)-phospho-L-histidine <=> Galactitol 1-phosphate + Protein histidine (R05570, EC 2.7.1.200). Catalysed by galactitol PTS system EIIA component: CYJ47_12235; galactitol PTS system EIIB component: CYJ47_12230; galactitol PTS system EIIC component: CYJ47_12225.
UDP-L-arabinose <=> UDP-L-arabinofuranose (R09009, EC 5.4.99.9). Catalysed by UDP-galactopyranose mutase: glf.
Raffinose <=> Melibiose. Raffinose + H2O <=> Melibiose + D-Fructose (R02410, EC 3.2.1.26). Catalysed by beta-fructofuranosidase: CYJ47_00385, CYJ47_07965, CYJ47_12120.
Stachyose <=> D-Gal alpha 1->6D-Gal alpha 1->6D-Glucose. Stachyose + H2O <=> D-Gal alpha 1->6D-Gal alpha 1->6D-Glucose + D-Fructose (R03635, EC 3.2.1.26). Catalysed by beta-fructofuranosidase: CYJ47_00385, CYJ47_07965, CYJ47_12120.
sn-Glycerol 3-phosphate <=> Glycerol. sn-Glycerol 3-phosphate + H2O <=> Glycerol + Orthophosphate (R00841, EC 3.1.3.21). Catalysed by glycerol-1-phosphatase: CYJ47_06755.
sn-Glycerol 3-phosphate <=> Glycerone phosphate. sn-Glycerol 3-phosphate + NAD+ <=> Glycerone phosphate + NADH + H+ (R00842, EC 1.1.1.94). Catalysed by glycerol-3-phosphate dehydrogenase (NAD(P)+): CYJ47_07065.
sn-Glycerol 3-phosphate <=> Glycerone phosphate. sn-Glycerol 3-phosphate + NADP+ <=> Glycerone phosphate + NADPH + H+ (R00844, EC 1.1.1.94). Catalysed by glycerol-3-phosphate dehydrogenase (NAD(P)+): CYJ47_07065.
sn-Glycerol 3-phosphate <=> Glycerol. ATP + Glycerol <=> ADP + sn-Glycerol 3-phosphate (R00847, EC 2.7.1.30). Catalysed by glycerol kinase: glpK (CYJ47_03335).
sn-Glycerol 3-phosphate <=> Glycerone phosphate. sn-Glycerol 3-phosphate + FAD <=> Glycerone phosphate + FADH2 (R00848, EC 1.1.5.3). Catalysed by glycerol-3-phosphate dehydrogenase: CYJ47_03345.
1,2-Diacyl-sn-glycerol <=> Phosphatidate. ATP + 1,2-Diacyl-sn-glycerol <=> ADP + Phosphatidate (R02240, EC 2.7.1.107). Catalysed by diacylglycerol kinase (ATP): CYJ47_06880.
N-Acetyl-D-glucosamine 6-phosphate <=> D-Glucosamine 6-phosphate. N-Acetyl-D-glucosamine 6-phosphate + H2O <=> D-Glucosamine 6-phosphate + Acetate (R02059, EC 3.5.1.25). Catalysed by N-acetylglucosamine-6-phosphate deacetylase: nagA (CYJ47_02760).
N-Acetyl-D-glucosamine 6-phosphate <=> N-Acetyl-D-mannosamine 6-phosphate (R02087, EC 5.1.3.9). Catalysed by N-acylglucosamine-6-phosphate 2-epimerase: CYJ47_02775.
CDP-diacylglycerol <=> Phosphatidylglycerophosphate. CDP-diacylglycerol + sn-Glycerol 3-phosphate <=> CMP + Phosphatidylglycerophosphate (R01801, EC 2.7.8.5). Catalysed by CDP-diacylglycerol---glycerol-3-phosphate 3-phosphatidyltransferase: pgsA (CYJ47_04925).
Cardiolipin <=> Phosphatidylglycerol. 2 Phosphatidylglycerol <=> Cardiolipin + Glycerol (R07390, EC 2.7.8.-). Catalysed by cardiolipin synthase A/B: CYJ47_00905.
D-Glucose 6-phosphate <=> D-Glucose. ATP + D-Glucose <=> ADP + D-Glucose 6-phosphate (R00299, EC 2.7.1.2). Catalysed by glucokinase: CYJ47_02770, CYJ47_04040.
D-Glucose 6-phosphate <=> D-Fructose 6-phosphate (R00771, EC 5.3.1.9). Catalysed by glucose-6-phosphate isomerase: pgi.
Cys-Gly <=> Glycine + L-Cysteine. Cys-Gly + H2O <=> L-Cysteine + Glycine (R00899, EC 3.4.11.1, 3.4.11.2). Catalysed by leucyl aminopeptidase: CYJ47_03950; aminopeptidase N: pepN (CYJ47_05880).
R-S-Cysteinylglycine <=> S-Substituted L-cysteine. R-S-Cysteinylglycine + H2O <=> S-Substituted L-cysteine + Glycine (R04951, EC 3.4.11.1, 3.4.11.2). Catalysed by leucyl aminopeptidase: CYJ47_03950; aminopeptidase N: pepN.
L-Fuculose 1-phosphate <=> Glycerone phosphate. L-Fuculose 1-phosphate <=> Glycerone phosphate + (S)-Lactaldehyde (R02262, EC 4.1.2.17). Catalysed by L-fuculose-phosphate aldolase: CYJ47_12220.
Peptide <=> L-Proline. Peptide + H2O <=> L-Proline + Peptide (R00135, EC 3.4.11.5). Catalysed by proline iminopeptidase: pip (CYJ47_07895).
L-Asparagine <=> L-Aspartate. L-Asparagine + H2O <=> L-Aspartate + Ammonia (R00485, EC 3.5.1.1). Catalysed by L-asparaginase: CYJ47_04240.
L-Asparagine <=> L-Aspartate. ATP + L-Aspartate + L-Glutamine + H2O <=> AMP + Diphosphate + L-Asparagine + L-Glutamate (R00578, EC 6.3.5.4). Catalysed by asparagine synthase (glutamine-hydrolysing): asnB (CYJ47_03990).
ITP <=> IMP. ITP + H2O <=> IMP + Diphosphate (R00720, EC 3.6.1.66). Catalysed by XTP/dITP diphosphohydrolase: rdgB.
ITP <=> IDP. ATP + IDP <=> ADP + ITP (R00722, EC 2.7.4.6). Catalysed by nucleoside-diphosphate kinase: ndk.
Dolichyl phosphate D-mannose <=> GDP-mannose + Dolichyl phosphate. GDP-mannose + Dolichyl phosphate <=> GDP + Dolichyl phosphate D-mannose (R01009, EC 2.4.1.83). Catalysed by dolichol-phosphate mannosyltransferase: CYJ47_06225.
D-Ribose <=> D-Ribose 5-phosphate. ATP + D-Ribose <=> ADP + D-Ribose 5-phosphate (R01051, EC 2.7.1.15). Catalysed by ribokinase: CYJ47_03330, rbsK (CYJ47_12500), CYJ47_12540.
O-Acetyl-L-homoserine <=> L-Homocysteine. O-Acetyl-L-homoserine + Hydrogen sulfide <=> L-Homocysteine + Acetate (R01287, EC 2.5.1.49). Catalysed by O-acetylhomoserine (thiol)-lyase: CYJ47_09520.
Cob(I)alamin <=> Cobamide coenzyme. ATP + Cob(I)alamin <=> Triphosphate + Cobamide coenzyme (R01492, EC 2.5.1.17). Catalysed by cob(I)alamin adenosyltransferase: CYJ47_01675; cob(I)alamin adenosyltransferase: cobO.
Deoxycytidine <=> dCMP. dCMP + H2O <=> Deoxycytidine + Orthophosphate (R01664, EC 3.1.3.5). Catalysed by 5'-nucleotidase: CYJ47_09410.
(R)-S-Lactoylglutathione <=> (R)-Lactate. (R)-S-Lactoylglutathione + H2O <=> Glutathione + (R)-Lactate (R01736, EC 3.1.2.6). Catalysed by hydroxyacylglutathione hydrolase: CYJ47_05460.
O-Acetyl-L-homoserine <=> L-Homoserine. Acetyl-CoA + L-Homoserine <=> CoA + O-Acetyl-L-homoserine (R01776, EC 2.3.1.31). Catalysed by homoserine O-acetyltransferase/O-succinyltransferase: CYJ47_09535.
O-Acetyl-L-homoserine <=> L-Homocysteine. O-Acetyl-L-homoserine + Thiosulfate + Thioredoxin + H+ <=> L-Homocysteine + Sulfite + Thioredoxin disulfide + Acetate (R02026). Catalysed by O-acetylhomoserine (thiol)-lyase: CYJ47_09520.
Nicotinamide-beta-riboside <=> Nicotinamide. Nicotinamide-beta-riboside + Orthophosphate <=> Nicotinamide + alpha-D-Ribose 1-phosphate (R02294, EC 2.4.2.1). Catalysed by purine-nucleoside phosphorylase: deoD.
Nicotinamide-beta-riboside <=> Nicotinamide D-ribonucleotide. Nicotinamide D-ribonucleotide + H2O <=> Nicotinamide-beta-riboside + Orthophosphate (R02323, EC 3.1.3.5). Catalysed by 5'-nucleotidase: CYJ47_09410.
Nicotinamide D-ribonucleotide <=> NAD+. NAD+ + H2O <=> AMP + Nicotinamide D-ribonucleotide (R00103, EC 3.6.1.22). Catalysed by NAD+ diphosphatase: CYJ47_09100.
Nicotinamide D-ribonucleotide <=> NAD+. ATP + Nicotinamide D-ribonucleotide <=> Diphosphate + NAD+ (R00137, EC 2.7.7.18). Catalysed by nicotinate-nucleotide adenylyltransferase: nadD.
Nicotinamide D-ribonucleotide <=> Nicotinate D-ribonucleotide. Nicotinamide D-ribonucleotide + H2O <=> Nicotinate D-ribonucleotide + Ammonia (R02322, EC 3.5.1.42). Catalysed by nicotinamide-nucleotide amidase: CYJ47_04930.
Deoxyuridine <=> dUMP. dUMP + H2O <=> Deoxyuridine + Orthophosphate (R02102, EC 3.1.3.5). Catalysed by 5'-nucleotidase: CYJ47_09410.
Deoxyuridine <=> Uracil. Deoxyuridine + Orthophosphate <=> Uracil + 2-Deoxy-D-ribose 1-phosphate (R02484, EC 2.4.2.1). Catalysed by purine-nucleoside phosphorylase: deoD.
beta-D-Fructose 6-phosphate <=> alpha-D-Glucose 6-phosphate. alpha-D-Glucose 6-phosphate <=> beta-D-Fructose 6-phosphate (R02740, EC 5.3.1.9). Catalysed by glucose-6-phosphate isomerase: pgi.
2-Deoxy-D-ribose 5-phosphate <=> D-Glyceraldehyde 3-phosphate. 2-Deoxy-D-ribose 5-phosphate <=> D-Glyceraldehyde 3-phosphate + Acetaldehyde (R01066, EC 4.1.2.4). Catalysed by deoxyribose-phosphate aldolase: deoC (CYJ47_11985), deoC (CYJ47_12515).
2-Deoxy-D-ribose 5-phosphate <=> Deoxyribose. 2-Deoxy-D-ribose 5-phosphate + ADP <=> Deoxyribose + ATP (R02750, EC 2.7.1.15, 2.7.1.229). Catalysed by ribokinase: CYJ47_03330, rbsK, CYJ47_12540.
3-Oxoacyl-[acyl-carrier protein] <=> (3R)-3-Hydroxyacyl-[acyl-carrier protein]. (3R)-3-Hydroxyacyl-[acyl-carrier protein] + NADP+ <=> 3-Oxoacyl-[acyl-carrier protein] + NADPH + H+ (R02767, EC 1.1.1.100). Catalysed by 3-oxoacyl-[acyl-carrier protein] reductase: fabG.
UDP-N-acetylmuramoyl-L-alanine <=> UDP-N-acetylmuramoyl-L-alanyl-D-glutamate. ATP + UDP-N-acetylmuramoyl-L-alanine + D-Glutamate <=> ADP + Orthophosphate + UDP-N-acetylmuramoyl-L-alanyl-D-glutamate (R02783, EC 6.3.2.9). Catalysed by UDP-N-acetylmuramoylalanine--D-glutamate ligase: murD (CYJ47_04165).
UDP-N-acetylmuramoyl-L-alanyl-gamma-D-glutamyl-L-lysine <=> UDPMurNAc(oyl-L-Ala-D-gamma-Glu-L-Lys-D-Ala-D-Ala). ATP + UDP-N-acetylmuramoyl-L-alanyl-gamma-D-glutamyl-L-lysine + D-Alanyl-D-alanine <=> ADP + Orthophosphate + UDPMurNAc(oyl-L-Ala-D-gamma-Glu-L-Lys-D-Ala-D-Ala) (R04573, EC 6.3.2.10). Catalysed by UDP-N-acetylmuramoyl-tripeptide--D-alanyl-D-alanine ligase: murF.
UDPMurNAc(oyl-L-Ala-D-gamma-Glu-L-Lys-D-Ala-D-Ala) <=> MurAc(oyl-L-Ala-D-gamma-Glu-L-Lys-D-Ala-D-Ala)-diphospho-undecaprenol. UDPMurNAc(oyl-L-Ala-D-gamma-Glu-L-Lys-D-Ala-D-Ala) + di-trans,poly-cis-Undecaprenyl phosphate <=> UMP + MurAc(oyl-L-Ala-D-gamma-Glu-L-Lys-D-Ala-D-Ala)-diphospho-undecaprenol (R05629, EC 2.7.8.13). Catalysed by phospho-N-acetylmuramoyl-pentapeptide-transferase: mraY.
MurAc(oyl-L-Ala-D-gamma-Glu-L-Lys-D-Ala-D-Ala)-diphospho-undecaprenol <=> Undecaprenyl-diphospho-N-acetylmuramoyl-(N-acetylglucosamine)-L-alanyl-gamma-D-glutamyl-L-lysyl-D-alanyl-D-alanine. MurAc(oyl-L-Ala-D-gamma-Glu-L-Lys-D-Ala-D-Ala)-diphospho-undecaprenol + UDP-N-acetyl-alpha-D-glucosamine <=> Undecaprenyl-diphospho-N-acetylmuramoyl-(N-acetylglucosamine)-L-alanyl-gamma-D-glutamyl-L-lysyl-D-alanyl-D-alanine + UDP (R05662, EC 2.4.1.227). Catalysed by UDP-N-acetylglucosamine--N-acetylmuramyl-(pentapeptide) pyrophosphoryl-undecaprenol N-acetylglucosamine transferase: murG.
Undecaprenyl-diphospho-N-acetylmuramoyl-(N-acetylglucosamine)-L-alanyl-gamma-D-glutamyl-L-lysyl-D-alanyl-D-alanine <=> Undecaprenyl-diphospho-N-acetylmuramoyl-(N-acetylglucosamine)-L-alanyl-D-isoglutaminyl-L-lysyl-D-alanyl-D-alanine. ATP + Undecaprenyl-diphospho-N-acetylmuramoyl-(N-acetylglucosamine)-L-alanyl-gamma-D-glutamyl-L-lysyl-D-alanyl-D-alanine + Ammonia <=> ADP + Orthophosphate + Undecaprenyl-diphospho-N-acetylmuramoyl-(N-acetylglucosamine)-L-alanyl-D-isoglutaminyl-L-lysyl-D-alanyl-D-alanine (R05030, EC 6.3.5.13). Catalysed by lipid II isoglutaminyl synthase (glutamine-hydrolysing): CYJ47_11395; lipid II isoglutaminyl synthase (glutamine-hydrolysing): CYJ47_11390.
XTP <=> Xanthosine 5'-phosphate. XTP + H2O <=> Xanthosine 5'-phosphate + Diphosphate (R02720, EC 3.6.1.66). Catalysed by XTP/dITP diphosphohydrolase: rdgB.
Pantetheine <=> Pantetheine 4'-phosphate. ATP + Pantetheine <=> ADP + Pantetheine 4'-phosphate (R02971, EC 2.7.1.33). Catalysed by type I pantothenate kinase: coaA.
3-Mercaptolactate <=> Mercaptopyruvate. 3-Mercaptolactate + NAD+ <=> Mercaptopyruvate + NADH + H+ (R03104, EC 1.1.1.27). Catalysed by L-lactate dehydrogenase: CYJ47_01130, CYJ47_10725.
UDP-N-acetylmuramoyl-L-alanine <=> UDP-N-acetylmuramate. ATP + UDP-N-acetylmuramate + L-Alanine <=> ADP + Orthophosphate + UDP-N-acetylmuramoyl-L-alanine (R03193, EC 6.3.2.8). Catalysed by UDP-N-acetylmuramate--alanine ligase: murC (CYJ47_04180).
2-Carboxy-2,5-dihydro-5-oxofuran-2-acetate <=> 3-Carboxy-cis,cis-muconate (R03307, EC 5.5.1.2). Catalysed by 3-carboxy-cis,cis-muconate cycloisomerase: CYJ47_12145, CYJ47_12465.
2-Carboxy-2,5-dihydro-5-oxofuran-2-acetate <=> 2-Oxo-2,3-dihydrofuran-5-acetate. 2-Carboxy-2,5-dihydro-5-oxofuran-2-acetate <=> 2-Oxo-2,3-dihydrofuran-5-acetate + CO2 (R03470, EC 4.1.1.44). Catalysed by 4-carboxymuconolactone decarboxylase: CYJ47_13090.
Carbamate <=> Carbamoyl phosphate. ATP + Carbamate <=> ADP + Carbamoyl phosphate (R01395, EC 2.7.2.2, 6.3.5.5). Catalysed by carbamate kinase: arcC; carbamoyl-phosphate synthase large subunit: carB; carbamoyl-phosphate synthase small subunit: carA.
D-Allose 6-phosphate <=> D-Allulose 6-phosphate (R09030, EC 5.3.1.6). Catalysed by ribose 5-phosphate isomerase B: CYJ47_03065.
L-Selenocysteine <=> L-Alanine + Hydrogen selenide. L-Selenocysteine + Reduced acceptor <=> Hydrogen selenide + L-Alanine + Acceptor (R03599, EC 4.4.1.16). Catalysed by cysteine desulfurase / selenocysteine lyase: CYJ47_05835.
Glutaminyl-tRNA <=> L-Glutamyl-tRNA(Gln). Glutaminyl-tRNA + L-Glutamate + Orthophosphate + ADP <=> L-Glutamyl-tRNA(Gln) + L-Glutamine + ATP + H2O (R03905, EC 6.3.5.7). Catalysed by aspartyl-tRNA(Asn)/glutamyl-tRNA(Gln) amidotransferase subunit A: gatA (CYJ47_07410); aspartyl-tRNA(Asn)/glutamyl-tRNA(Gln) amidotransferase subunit B: gatB (CYJ47_07315); aspartyl-tRNA(Asn)/glutamyl-tRNA(Gln) amidotransferase subunit C: gatC (CYJ47_07415).
GM3 <=> Lactosylceramide. Lactosylceramide + N-Acetylneuraminate <=> GM3 + H2O (R03491, EC 3.2.1.18). Catalysed by sialidase-1: CYJ47_07335.
L-Selenocystathionine <=> Selenohomocysteine. L-Selenocystathionine + H2O <=> Selenohomocysteine + Ammonia + Pyruvate (R04941, EC 4.4.1.13). Catalysed by cysteine-S-conjugate beta-lyase: CYJ47_03400.
Selenohomocysteine <=> L-Selenomethionine. Selenohomocysteine + 5-Methyltetrahydropteroyltri-L-glutamate <=> L-Selenomethionine + Tetrahydropteroyltri-L-glutamate (R09365, EC 2.1.1.14). Catalysed by 5-methyltetrahydropteroyltriglutamate--homocysteine methyltransferase: CYJ47_04285, metE.
L-Selenomethionine <=> Selenomethionyl-tRNA(Met). ATP + L-Selenomethionine + tRNA(Met) <=> AMP + Diphosphate + Selenomethionyl-tRNA(Met) (R04773, EC 6.1.1.10). Catalysed by methionyl-tRNA synthetase: metG (CYJ47_08425).
D-Urobilinogen <=> Bilirubin beta-diglucuronide. Bilirubin beta-diglucuronide + 2 H2O + 3 Reduced acceptor <=> D-Urobilinogen + 2 D-Glucuronate + 3 Acceptor (R04979, EC 3.2.1.31). Catalysed by beta-glucuronidase: uidA.
Cobalt-precorrin 3 <=> Cobalt-precorrin 4. Cobalt-precorrin 3 + S-Adenosyl-L-methionine <=> Cobalt-precorrin 4 + S-Adenosyl-L-homocysteine (R05809, EC 2.1.1.131). Catalysed by precorrin-2 C20-methyltransferase / precorrin-3B C17-methyltransferase: cobJ.
(R)-Lipoate <=> Lipoyl-AMP. ATP + (R)-Lipoate <=> Diphosphate + Lipoyl-AMP (R07770, EC 6.3.1.20). Catalysed by lipoate---protein ligase: CYJ47_00060.
Linamarin <=> Acetone cyanohydrin. Linamarin + H2O <=> Acetone cyanohydrin + beta-D-Glucose (R10040, EC 3.2.1.21). Catalysed by beta-glucosidase: CYJ47_00205, CYJ47_10860.
(S)-2-Aminobutanoate <=> 2-Oxobutanoate. (S)-2-Aminobutanoate + 2-Oxoglutarate <=> 2-Oxobutanoate + L-Glutamate (R10991, EC 2.6.1.42). Catalysed by branched-chain amino acid aminotransferase: CYJ47_03955.
(R)-Lipoate <=> Enzyme N6-(lipoyl)lysine. ATP + (R)-Lipoate + [Lipoyl-carrier protein]-L-lysine <=> Protein N6-(lipoyl)lysine + AMP + Diphosphate (R11143, EC 6.3.1.20). Catalysed by lipoate---protein ligase: CYJ47_00060.
(R)-Lipoate <=> Lipoylprotein. ATP + (R)-Lipoate + Glycine cleavage system H <=> Lipoylprotein + AMP + Diphosphate (R12433, EC 6.3.1.20). Catalysed by lipoate---protein ligase: CYJ47_00060.
Dihydrolipoate <=> Dihydrolipoyl-AMP. ATP + Dihydrolipoate <=> Dihydrolipoyl-AMP + Diphosphate (R12434). Catalysed by lipoate---protein ligase: CYJ47_00060.
Daidzin <=> Daidzein. Daidzin + H2O <=> Daidzein + beta-D-Glucose (R13051, EC 3.2.1.21). Catalysed by beta-glucosidase: CYJ47_00205, CYJ47_10860.

[Other genes on the map]
atpB (CYJ47_07575): F0F1 ATP synthase subunit A [K02108]
CYJ47_07565: F0F1 ATP synthase subunit B [K02109]
CYJ47_07570: ATP synthase F0 subunit C [K02110]
atpA (CYJ47_07555): F0F1 ATP synthase subunit alpha [K02111; EC 7.1.2.2, 7.2.2.1]
atpD (CYJ47_07545): F0F1 ATP synthase subunit beta [K02112; EC 7.1.2.2, 7.2.2.1]
CYJ47_07560: F0F1 ATP synthase subunit delta [K02113]
CYJ47_07540: F0F1 ATP synthase subunit epsilon [K02114]
CYJ47_07550: F0F1 ATP synthase subunit gamma [K02115]
CYJ47_02515: cytochrome c oxidase subunit I [K02274; EC 7.1.1.9]
CYJ47_03995: cytochrome c oxidase subunit II [K02275; EC 7.1.1.9]
CYJ47_04005: heme-copper oxidase subunit III [K02276; EC 7.1.1.9]
nagB (CYJ47_02765): glucosamine-6-phosphate deaminase [K02564; EC 3.5.99.6]
CYJ47_04145: penicillin-binding protein 2 [K03587; EC 3.4.16.4]
CYJ47_04015: ubiquinol-cytochrome c reductase iron-sulfur subunit [K03890; EC 7.1.1.8]
CYJ47_04020: cytochrome bc complex cytochrome b subunit [K03891; EC 7.1.1.8]
CYJ47_11935: penicillin-binding transpeptidase domain-containing protein [K05364]
CYJ47_09470: serine hydrolase [K07258; EC 3.4.16.4]
dacB (CYJ47_01015): D-alanyl-D-alanine carboxypeptidase/D-alanyl-D-alanine-endopeptidase [K07259; EC 3.4.16.4, 3.4.21.-]
CYJ47_11635: galactan 5-O-arabinofuranosyltransferase [K13686; EC 2.4.2.46]
zomB (CYJ47_00280): flagellar motor control protein ZomB [K13687; EC 2.4.2.-]
CYJ47_04000: cytochrome c oxidase subunit 4 [K27109; EC 7.1.1.9]
CYJ47_09320: LCP family protein [K27775]

[Modules complete in this genome]
Valine/isoleucine biosynthesis, pyruvate => valine / 2-oxobutanoate => isoleucine (M00019)
Serine biosynthesis, glycerate-3P => serine (M00020)
Cysteine biosynthesis, serine => cysteine (M00021)
Shikimate pathway, phosphoenolpyruvate + erythrose-4P => chorismate (M00022)
Tryptophan biosynthesis, chorismate => tryptophan (M00023)
C10-C20 isoprenoid biosynthesis, bacteria (M00364)
C10-C20 isoprenoid biosynthesis, archaea (M00365)
De novo purine biosynthesis, PRPP + glutamine => IMP (M00048)
Adenine ribonucleotide biosynthesis, IMP => ADP,ATP (M00049)
Guanine ribonucleotide biosynthesis, IMP => GDP,GTP (M00050)
Pyrimidine ribonucleotide biosynthesis, UMP => UDP/UTP,CDP/CTP (M00052)
Deoxyribonucleotide biosynthesis, ADP/GDP/CDP/UDP => dATP/dGTP/dCTP/dUTP (M00053)
beta-Oxidation, acyl-CoA synthesis (M00086)
C1-unit interconversion, prokaryotes (M00140)
Histidine degradation, histidine => N-formiminoglutamate => glutamate (M00045)
NADH:quinone oxidoreductase, prokaryotes (M00144)
Citrate cycle, first carbon oxidation, oxaloacetate => 2-oxoglutarate (M00010)
Citrate cycle, second carbon oxidation, 2-oxoglutarate => oxaloacetate (M00011)
Glycolysis, core module involving three-carbon compounds (M00002)
Gluconeogenesis, oxaloacetate => fructose-6P (M00003)
Pentose phosphate pathway (Pentose phosphate cycle) (M00004)
PRPP biosynthesis, ribose-5P => PRPP (M00005)
Pentose phosphate pathway, oxidative phase, glucose-6P => ribulose-5P (M00006)
Glycolysis (Embden-Meyerhof pathway), glucose => pyruvate (M00001)
Pentose phosphate pathway, non-oxidative phase, fructose-6P => ribose-5P (M00007)
Citrate cycle (TCA cycle, Krebs cycle) (M00009)
Proline biosynthesis, glutamate => proline (M00015)
Lysine biosynthesis, succinyl-DAP pathway, aspartate => lysine (M00016)
Threonine biosynthesis, aspartate => homoserine => threonine (M00018)
Coenzyme A biosynthesis, pantothenate => CoA (M00120)
Cobalamin biosynthesis, cobyrinate a,c-diamide => cobalamin (M00122)
C5 isoprenoid biosynthesis, non-mevalonate pathway (M00096)
Cytochrome c oxidase, prokaryotes (M00155)
UDP-Glc biosynthesis, Glc => UDP-Glc (M00549)
Glycine cleavage system (M00621)
Galactose degradation, Leloir pathway, galactose => alpha-D-glucose-1P (M00632)
UDP-Gal biosynthesis, Gal => UDP-Gal (M00554)
Isoleucine biosynthesis, threonine => 2-oxobutanoate => isoleucine (M00570)
F-type ATPase, prokaryotes and chloroplasts (M00157)
Phosphate acetyltransferase-acetate kinase pathway, acetyl-CoA => acetate (M00579)
Leucine biosynthesis, 2-oxoisovalerate => 2-oxoisocaproate (M00432)
Pyruvate oxidation, pyruvate => acetyl-CoA (M00307)
Arginine biosynthesis, ornithine => arginine (M00844)
dTDP-L-Rha biosynthesis, Glc-1P => dTDP-L-Rha (M00793)
Lipoic acid biosynthesis, plants and bacteria, octanoyl-ACP => dihydrolipoyl-E2/H (M00881)
Pyrimidine deoxyribonucleotide biosynthesis, UDP => dTTP (M00938)
Heme biosynthesis, bacteria, glutamyl-tRNA => coproporphyrin III => heme (M00926)
UDP-GlcNAc biosynthesis, prokaryotes, Fru-6P => UDP-GlcNAc (M00909)
Pyridoxal phosphate biosynthesis, R5P + glyceraldehyde-3P + glutamine => pyridoxal-P (M00916)
Thiamine salvage pathway, HMP/HET => TMP (M00899)
UDP-MurNAc biosynthesis, Fru-6P => UDP-MurNAc (M00995)
Galactofuranan biosynthesis, decaprenyl phosphate + UDP-GlcNAc (+ dTDP-Rha/UDP-Galf) => GL-5 (M00888)
UDP-ManNAcA biosynthesis, UDP-GlcNAc => UDP-ManNAcA (M01014)
UDP-Galf biosynthesis, UDP-Glc => UDP-Galf (M01004)
GDP-Man biosynthesis, Fru-6P => GDP-Man (M01000)
